AGORA2 Acinetobacter lwoffii NIPH 715: Methane metabolism
Organism: Acinetobacter lwoffii NIPH 715
4 reactions and 4 genes.

- alpha,beta-Dihydroxyethyl-ThDP + formaldehyde ⇌ glycerone + H+ + Thiamine diphosphate in the cytosol. alpha,beta-Dihydroxyethyl-TPP:formaldehyde glycolaldehydetransferase, encoded by WP_004732318.1.
- formaldehyde + D-xylulose 5-phosphate(2-) ⇌ glycerone + Glyceraldehyde 3-phosphate in the cytosol. D-Xylulose-5-phosphate:formaldehyde glycolaldehydetransferase, encoded by WP_004732318.1.
- hydroxymethylglutathione + NAD+ ⇌ S-formylglutathionate(1-) + H+ + NADH in the cytosol. formaldehyde dehydrogenase (EC 1.1.1, 1.1.1.284), encoded by F980_RS15480 or F980_RS08155.
- S-(hydroxymethyl)glutathione(1-) + NADP+ ⇌ S-formylglutathionate(1-) + H+ + NADPH in the cytosol. S-(hydroxymethyl)glutathione:NADP+ oxidoreductase (EC 1.1.1.284), encoded by WP_004728975.1 or (F980_RS15480 or F980_RS08155).